SRR9222313.asm1 (Gibbons-Lab/2021_microbiome_course_data): Membrane Lipid Metabolism
Organism: an organism or community that the file does not name
32 reactions and 9 genes.
The model file names no subsystems; reactions are grouped by the subsystem or pathway that their identifiers have in BiGG, VMH, KEGG or MetaCyc, so a group may be only a fragment of its pathway.

1. Acetyl-CoA acyltransferase (hexadecanoyl-CoA), (r)
   3-Oxooctadecanoyl-CoA + CoA <-> Acetyl-CoA + Palmitoyl-CoA (n-C16:0CoA)  (cytosol)

2. Acetyl-CoA C-acyltransferase (dodecanoyl-CoA) (r), EC 2.3.1.16, 2.3.1.9
   Acetyl-CoA + Dodecanoyl-CoA (n-C12:0CoA) <-> 3-Oxotetradecanoyl-CoA + CoA  (cytosol)

3. 3-hydroxyacyl-CoA dehydrogenase (3-oxotetradecanoyl-CoA), EC 1.1.1.211, 1.1.1.35
   3-Oxotetradecanoyl-CoA + H+ + NADH <-> (S)-3-Hydroxytetradecanoyl-CoA + NAD+  (cytosol)

4. 3-hydroxyacyl-CoA dehydratase (3-hydroxytetradecanoyl-CoA), EC 4.2.1.17, 4.2.1.74
   (S)-3-Hydroxytetradecanoyl-CoA <-> H2O + Trans-Tetradec-2-enoyl-CoA  (cytosol)
   Genes: k141_5_9

5. 3-cis-2-trans-enoyl-CoA isomerase, EC 5.3.3.8
   Tetradecenoyl-CoA (n-C14:1CoA) <-> Trans-Tetradec-2-enoyl-CoA  (cytosol)
   Genes: k141_5_9

6. Acetyl-CoA carboxylase, EC 6.4.1.2
   Acetyl-CoA + ATP + Bicarbonate -> ADP + H+ + Malonyl CoA + Phosphate  (cytosol)
   Genes: k141_3_17 or k141_5_17 or k141_5_19 or k141_5_20 or k141_5_21 or (k141_5_17 and k141_5_19) or (k141_5_19 and k141_5_20) or (k141_5_19 and k141_5_21) or (k141_5_19 and k141_5_20 and k141_5_21) or (k141_3_17 and k141_5_19 and k141_5_20 and k141_5_21) or (k141_5_17 and k141_5_19 and k141_5_20 and k141_5_21) or (k141_3_17 and k141_5_17 and k141_5_19 and k141_5_20 and k141_5_21)

7. Malonyl-CoA-ACP transacylase, EC 2.3.1.-, 2.3.1.0, 2.3.1.39, 2.3.1.85, 2.3.1.86
   Acyl carrier protein + Malonyl CoA <-> CoA + Malonyl-[acyl-carrier protein]  (cytosol)
   Genes: k141_5_14 or k141_8_8 or (k141_5_14 and k141_8_8)

8. Acetyl-CoA C-acyltransferase (3-oxovaleryl-CoA)
   Acetyl-CoA + Propanoyl-CoA <-> 3-Ocopentanoyl-CoA + CoA  (cytosol)

9. 3-hydroxyacyl-CoA dehydrogenase (3-hydroxyacyl-CoA dehydrogenase (3-oxovaleryl-CoA))
   3-Ocopentanoyl-CoA + H+ + NADH <-> 3-Hydroxypentoyl-CoA + NAD+  (cytosol)

10. 3-hydroxyacyl-CoA dehydratase (3-hydroxypentanoyl-CoA)
   3-Hydroxypentoyl-CoA <-> H2O + Pent-2-enoyl-CoA  (cytosol)
   Genes: k141_5_9

11. Acyl-CoA dehydrogenase (octadecanoyl-CoA)
   FAD + Stearoyl-CoA (n-C18:0CoA) <-> FADH2 + Trans-Octadec-2-enoyl-CoA  (cytosol)

12. 3-cis-2-trans-enoyl-CoA isomerase, EC 5.3.3.8
   Octadecenoyl-CoA (n-C18:1CoA) <-> Trans-Octadec-2-enoyl-CoA  (cytosol)
   Genes: k141_5_9

13. 3-hydroxyacyl-CoA dehydratase (3-hydroxyoctadecanoyl-CoA), EC 4.2.1.134, 4.2.1.17
   (S)-3-Hydroxyoctadecanoyl-CoA <-> H2O + Trans-Octadec-2-enoyl-CoA  (cytosol)
   Genes: k141_5_9

14. 3-cis-2-trans-enoyl-CoA isomerase, EC 5.3.3.8
   Hexadecenoyl-CoA (n-C16:1CoA) <-> Trans-Hexadec-2-enoyl-CoA  (cytosol)
   Genes: k141_5_9

15. 3-hydroxyacyl-CoA dehydratase (3-hydroxyhexadecanoyl-CoA), EC 4.2.1.17, 4.2.1.74
   (S)-3-Hydroxyhexadecanoyl-CoA <-> H2O + Trans-Hexadec-2-enoyl-CoA  (cytosol)
   Genes: k141_5_9

16. 3-hydroxyacyl-CoA dehydratase (3-hydroxyhexanoyl-CoA), EC 4.2.1.17, 4.2.1.74
   (S)-3-Hydroxyhexanoyl-CoA <-> H2O + Trans-Hex-2-enoyl-CoA  (cytosol)
   Genes: k141_5_9

17. 3-hydroxyacyl-CoA dehydratase (3-hydroxyoctanoyl-CoA), EC 4.2.1.17, 4.2.1.74
   (S)-3-Hydroxyoctanoyl-CoA <-> H2O + Trans-Oct-2-enoyl-CoA  (cytosol)
   Genes: k141_5_9

18. Acyl-CoA dehydrogenase (octanoyl-CoA), EC 1.3.3.6, 1.3.8.7, 1.3.8.8, 1.3.99.-, 1.3.99.3
   FAD + Octanoyl-CoA (n-C8:0CoA) <-> FADH2 + Trans-Oct-2-enoyl-CoA  (cytosol)

19. 3-hydroxyacyl-CoA dehydratase (3-hydroxydecanoyl-CoA), EC 4.2.1.17, 4.2.1.74
   (S)-3-Hydroxydecanoyl-CoA <-> Trans-Dec-2-enoyl-CoA + H2O  (cytosol)
   Genes: k141_5_9

20. 3-hydroxyacyl-CoA dehydratase (3-hydroxydodecanoyl-CoA), EC 4.2.1.17, 4.2.1.74
   (S)-3-Hydroxydodecanoyl-CoA <-> Trans-Dodec-2-enoyl-CoA + H2O  (cytosol)
   Genes: k141_5_9

21. 3-hydroxyacyl-CoA dehydrogenase (acetoacetyl-CoA), EC 1.1.1.35
   Acetoacetyl-CoA + H+ + NADH <-> (S)-3-Hydroxybutanoyl-CoA + NAD+  (cytosol)
   Genes: k141_40_43

22. 3-hydroxyacyl-CoA dehydratase (3-hydroxybutanoyl-CoA), EC 4.2.1.150, 4.2.1.17, 4.2.1.55
   (S)-3-Hydroxybutanoyl-CoA <-> Crotonoyl-CoA + H2O  (cytosol)
   Genes: k141_5_9

23. 3-hydroxyacyl-CoA dehydrogenase (3-oxohexanoyl-CoA), EC 1.1.1.211, 1.1.1.35
   (S)-3-Hydroxyhexanoyl-CoA + NAD+ -> 3-Oxohexanoyl-CoA + H+ + NADH  (cytosol)

24. 3-ketoacyl-CoA thiolase
   3-Oxohexanoyl-CoA + CoA -> Acetyl-CoA + Butanoyl-CoA  (cytosol)

25. 3-hydroxyacyl-CoA dehydrogenase (3-oxooctanoyl-CoA), EC 1.1.1.211, 1.1.1.35
   (S)-3-Hydroxyoctanoyl-CoA + NAD+ -> 3-Oxooctanoyl-CoA + H+ + NADH  (cytosol)

26. 3-ketoacyl-CoA thiolase
   3-Oxooctanoyl-CoA + CoA -> Acetyl-CoA + Hexanoyl-CoA (n-C6:0CoA)  (cytosol)

27. 3-hydroxyacyl-CoA dehydrogenase (3-oxodecanoyl-CoA), EC 1.1.1.211, 1.1.1.35
   (S)-3-Hydroxydecanoyl-CoA + NAD+ -> 3-Oxodecanoyl-CoA + H+ + NADH  (cytosol)

28. 3-ketoacyl-CoA thiolase
   3-Oxodecanoyl-CoA + CoA -> Acetyl-CoA + Octanoyl-CoA (n-C8:0CoA)  (cytosol)

29. 3-hydroxyacyl-CoA dehydrogenase (3-oxododecanoyl-CoA), EC 1.1.1.211, 1.1.1.35
   (S)-3-Hydroxydodecanoyl-CoA + NAD+ -> 3-Oxododecanoyl-CoA + H+ + NADH  (cytosol)

30. 3-hydroxyacyl-CoA dehydrogenase (3-oxohexadecanoyl-CoA), EC 1.1.1.211, 1.1.1.35
   (S)-3-Hydroxyhexadecanoyl-CoA + NAD+ -> 3-Oxohexadecanoyl-CoA + H+ + NADH  (cytosol)

31. 3-ketoacyl-CoA thiolase
   3-Oxohexadecanoyl-CoA + CoA -> Acetyl-CoA + Tetradecanoyl-CoA (n-C14:0CoA)  (cytosol)

32. 3-hydroxyacyl-CoA dehydrogenase (3-oxooctadecanoyl-CoA), peroxisomal, EC 1.1.1.35
   3-Oxooctadecanoyl-CoA + H+ + NADH <-> (S)-3-Hydroxyoctadecanoyl-CoA + NAD+  (cytosol)